Anaplerotic Reactions in an organism or community that the file does not name
Subsystem of SRR9222406.asm1 (Gibbons-Lab/2021_microbiome_course_data), a genome-scale metabolic model of an organism or community that the file does not name. It holds 5 reactions and 9 genes.
The model file names no subsystems; reactions are grouped by the subsystem or pathway that their identifiers have in BiGG, VMH, KEGG or MetaCyc, so a group may be only a fragment of its pathway.

1. Malic enzyme (NAD), EC 1.1.1.38, 1.1.1.39
   L-Malate + NAD+ => CO2 + NADH + Pyruvate  (cytosol)
   Genes: k141_330_59 or k141_509_24

2. Malic enzyme (NADP), EC 1.1.1.40
   L-Malate + NADP+ => CO2 + NADPH + Pyruvate  (cytosol)
   Genes: k141_330_59 or k141_509_24

3. Inorganic diphosphatase, EC 3.6.1.1
   H2O + Diphosphate => H+ + 2 Phosphate  (cytosol)
   Genes: k141_129_13 or k141_129_15 or k141_370_78 or k141_446_141 or k141_446_162 or k141_534_26

4. Inorganic triphosphatase, EC 3.6.1.25
   H2O + Inorganic triphosphate => H+ + Phosphate + Diphosphate  (cytosol)
   Genes: k141_129_13 or k141_129_15 or k141_370_78 or k141_534_26

5. Phosphoenolpyruvate carboxykinase, EC 4.1.1.49
   ATP + Oxaloacetate => ADP + CO2 + Phosphoenolpyruvate  (cytosol)
   Genes: k141_696_71

Genes: k141_330_59, k141_509_24, k141_129_13, k141_129_15, k141_370_78, k141_446_141, k141_446_162, k141_534_26, k141_696_71